Pyrimidine metabolism in Rickettsia typhi str. Wilmington
Subsystem of KBase model GCF_000008045.1, a genome-scale metabolic model of Rickettsia typhi str. Wilmington. It holds 24 reactions and 15 genes.
The model file names no subsystems; reactions are grouped by the subsystem or pathway that their identifiers have in BiGG, VMH, KEGG or MetaCyc, so a group may be only a fragment of its pathway.

1. ATP:CMP phosphotransferase (rxn00364_c0), EC 2.7.4.14, 2.7.4.25
   ATP + CMP + H+ <-> ADP + CDP  (cytosol)
   Genes: RT_RS02530

2. 2'-Deoxycytidine diphosphate:oxidized-thioredoxin 2'-oxidoreductase (rxn06076_c0), EC 1.17.4.1
   CDP + trdrd -> H2O + dCDP + trdox  (cytosol)
   Genes: RT_RS02480 or RT_RS02485

3. ATP:dCDP phosphotransferase (rxn01673_c0), EC 2.7.4.6
   ATP + dCDP <-> ADP + dCTP  (cytosol)
   Genes: RT_RS00385

4. dCTP aminohydrolase (rxn01672_c0), EC 3.5.4.13
   H2O + H+ + dCTP -> NH3 + dUTP  (cytosol)
   Genes: RT_RS00315

5. ATP:dUDP phosphotransferase (rxn01678_c0), EC 2.7.4.6
   ATP + dUDP <-> ADP + dUTP  (cytosol)
   Genes: RT_RS00385

6. dUTP nucleotidohydrolase (rxn01519_c0), EC 3.6.1.19, 3.6.1.23
   H2O + dUTP -> PPi + 2 H+ + dUMP  (cytosol)
   Genes: RT_RS01925

7. 5,10-methylenetetrahydrofolate,NADPH:dUMP C-methyltransferase (rxn04464_c0), EC 2.1.1.148
   5-10-Methylenetetrahydrofolate + dUMP + FADH2 -> FAD + H+ + Tetrahydrofolate + dTMP  (cytosol)

8. ATP:dTMP phosphotransferase (rxn01513_c0), EC 2.7.4.12, 2.7.4.13, 2.7.4.9
   ATP + H+ + dTMP <-> ADP + dTDP  (cytosol)
   Genes: RT_RS03350

9. ATP:dTDP phosphotransferase (rxn01512_c0), EC 2.7.4.6
   ATP + dTDP <-> ADP + TTP  (cytosol)
   Genes: RT_RS00385

10. ATP:dCMP phosphotransferase (rxn01219_c0), EC 2.7.4.14, 2.7.4.25
   ATP + H+ + dCMP <-> ADP + dCDP  (cytosol)
   Genes: RT_RS02530

11. NADPH:oxidized-thioredoxin oxidoreductase (rxn05289_c0), EC 1.6.4.5, 1.8.1.9
   NADPH + H+ + trdox <-> NADP + trdrd  (cytosol)
   Genes: RT_RS02490 and RT_RS02160

12. 2'-Deoxyuridine 5'-diphosphate:oxidized-thioredoxin 2'-oxidoreductase (rxn06075_c0), EC 1.17.4.1
   UDP + trdrd -> H2O + dUDP + trdox  (cytosol)
   Genes: RT_RS02480 or RT_RS02485

13. ATP:CDP phosphotransferase (rxn00409_c0), EC 2.7.4.6
   ATP + CDP <-> ADP + CTP  (cytosol)
   Genes: RT_RS00385

14. UTP:ammonia ligase(ADP-forming) (rxn00410_c0), EC 6.3.4.2
   ATP + NH3 + UTP <-> ADP + Phosphate + CTP + 2 H+  (cytosol)
   Genes: RT_RS01825

15. CTP aminohydrolase (rxn00407_c0), EC 3.5.4.13
   H2O + CTP + H+ -> NH3 + UTP  (cytosol)
   Genes: RT_RS00315

16. UTP:L-glutamine amido-ligase (ADP-forming) (rxn00412_c0), EC 6.3.4.2
   H2O + ATP + L-Glutamine + UTP -> ADP + Phosphate + L-Glutamate + CTP + 2 H+  (cytosol)
   Genes: RT_RS01825

17. ATP:UDP phosphotransferase (rxn00117_c0), EC 2.7.4.6
   ATP + UDP <-> ADP + UTP  (cytosol)
   Genes: RT_RS00385

18. ITP:cytidine 5'-phosphotransferase (rxn00707_c0), EC 2.7.1.48
   ITP + Cytidine <-> CMP + H+ + IDP  (cytosol)
   Genes: RT_RS02530

19. uracil hydro-lyase (adding D-ribose 5-phosphate;pseudouridine-5'-phosphate-forming) (rxn00776_c0), EC 3.2.-.-, 4.2.1.70
   Uracil + ribose-5-phosphate -> H2O + Pseudouridine 5'-phosphate  (cytosol)
   Genes: (RT_RS02430 and RT_RS04160) or (RT_RS04105 and RT_RS01240 and RT_RS02640)

20. (S)-Dihydroorotate amidohydrolase (rxn01465_c0), EC 3.5.2.3
   H+ + N-Carbamoyl-L-aspartate -> H2O + S-Dihydroorotate  (cytosol)

21. (S)-dihydroorotate:NAD+ oxidoreductase (rxn01361_c0), EC 1.3.1.14, 1.3.3.2
   NAD + S-Dihydroorotate -> NADH + H+ + Orotate  (cytosol)

22. Orotidine-5'-phosphate:diphosphate phospho-alpha-D-ribosyl-transferase (rxn01362_c0), EC 2.4.2.10
   PRPP + Orotate -> PPi + H+ + Orotidylic acid  (cytosol)

23. orotidine-5'-phosphate carboxy-lyase (UMP-forming) (rxn00710_c0), EC 4.1.1.23
   H+ + Orotidylic acid -> CO2 + UMP  (cytosol)

24. ATP:UMP phosphotransferase (rxn00119_c0), EC 2.7.4.14, 2.7.4.22, 2.7.4.4
   ATP + H+ + UMP -> ADP + UDP  (cytosol)

Genes: RT_RS02530, RT_RS00385, RT_RS02430, RT_RS04160, RT_RS04105, RT_RS01240, RT_RS02640, RT_RS01825, RT_RS00315, RT_RS02480, RT_RS02485, RT_RS01925, RT_RS03350, RT_RS02490, RT_RS02160